glycolysis II (from fructose 6-phosphate) in an organism or community that the file does not name
Subsystem of SRR22360839_bin.3 (ParkinsonLab/Chicken_microbiome), a genome-scale metabolic model of an organism or community that the file does not name. It holds 24 reactions and 4 genes.

- 2-Phospho-D-glycerate ⇌ 3-Phosphoglycerate in the cytosol. 2-Phospho-D-glycerate 2,3-phosphomutase (EC 5.4.2.12), encoded by k141_19491_511_1824. KEGG R01518; MetaNetX MNXR102547.
- ATP + Sedoheptulose7-phosphate → H+ + ADP + Sedoheptulose 1,7-bisphosphate in the cytosol. ATP:Sedoheptulose 7-phosphate 1-phosphotransferase (EC 2.7.1.11), encoded by k141_110046_721_2. KEGG R01843; MetaNetX MNXR102510.
- Sedoheptulose 1,7-bisphosphate ⇌ Glycerone-phosphate + D-Erythrose4-phosphate in the cytosol. Sedoheptulose 1,7-bisphosphate D-glyceraldehyde-3-phosphate-lyase (EC 4.1.2.13, 4.1.2.7), encoded by k141_60866_125_976. KEGG R01829; MetaNetX MNXR99461.
- D-fructose-1,6-bisphosphate ⇌ Glyceraldehyde3-phosphate + Glycerone-phosphate in the cytosol. D-fructose-1,6-bisphosphate D-glyceraldehyde-3-phosphate-lyase (glycerone-phosphate-forming) (EC 4.1.2.13, 4.1.2.7), encoded by k141_60866_125_976. KEGG R01068; MetaNetX MNXR99459.
- D-fructose-1-phosphate ⇌ D-Glyceraldehyde + Glycerone-phosphate in the cytosol. D-Fructose 1-phosphate D-glyceraldehyde-3-phosphate-lyase (EC 4.1.2.13, 4.1.2.7), encoded by k141_60866_125_976. KEGG R02568; MetaNetX MNXR99460.
- 1,6-di-O-phosphonato-beta-D-fructofuranose ⇌ Glyceraldehyde3-phosphate + Glycerone-phosphate in the cytosol. beta-D-fructose-1,6-bisphosphate D-glyceraldehyde-3-phosphate-lyase (glycerone-phosphate-forming) (EC 4.1.2.13, 4.1.2.7), encoded by k141_60866_125_976.
- CTP + Sedoheptulose7-phosphate → H+ + CDP + Sedoheptulose 1,7-bisphosphate in the cytosol. CTP:Sedoheptulose 7-phosphate 1-phosphotransferase (EC 2.7.1.11), encoded by k141_110046_721_2.
- UTP + Sedoheptulose7-phosphate → H+ + UDP + Sedoheptulose 1,7-bisphosphate in the cytosol. UTP:Sedoheptulose 7-phosphate 1-phosphotransferase (EC 2.7.1.11), encoded by k141_110046_721_2.
- ITP + Sedoheptulose7-phosphate → H+ + IDP + Sedoheptulose 1,7-bisphosphate in the cytosol. ITP:Sedoheptulose 7-phosphate 1-phosphotransferase (EC 2.7.1.11), encoded by k141_110046_721_2.
- ATP + D-Tagatose 6-phosphate → H+ + ADP + D-Tagatose 1,6-biphosphate in the cytosol. ATP:D-tagatose-6-phosphate 1-phosphotransferase (EC 2.7.1.11), encoded by k141_110046_721_2. KEGG R03236; MetaNetX MNXR102509.
- CTP + D-Tagatose 6-phosphate → H+ + CDP + D-Tagatose 1,6-biphosphate in the cytosol. CTP:D-Tagatose 6-phosphate 1-phosphotransferase (EC 2.7.1.11), encoded by k141_110046_721_2. KEGG R03237; MetaNetX MNXR108039.
- UTP + D-Tagatose 6-phosphate → H+ + UDP + D-Tagatose 1,6-biphosphate in the cytosol. UTP:D-Tagatose 6-phosphate 1-phosphotransferase (EC 2.7.1.11), encoded by k141_110046_721_2. KEGG R03238; MetaNetX MNXR108040.
- ITP + D-Tagatose 6-phosphate → H+ + IDP + D-Tagatose 1,6-biphosphate in the cytosol. ITP:D-Tagatose 6-phosphate 1-phosphotransferase (EC 2.7.1.11), encoded by k141_110046_721_2. KEGG R03239; MetaNetX MNXR108041.
- ATP + D-fructose-6-phosphate → H+ + ADP + D-fructose-1,6-bisphosphate in the cytosol. ATP:D-fructose-6-phosphate 1-phosphotransferase (EC 2.7.1.11), encoded by k141_110046_721_2. KEGG R00756; MetaNetX MNXR106666.
- H2O + D-fructose-1,6-bisphosphate → Phosphate + D-fructose-6-phosphate in the cytosol. D-Fructose-1,6-bisphosphate 1-phosphohydrolase (EC 3.1.3.11), encoded by k141_97065_2430_1000. KEGG R00762; MetaNetX MNXR106670.
- CTP + D-fructose-6-phosphate → H+ + CDP + D-fructose-1,6-bisphosphate in the cytosol. CTP:D-fructose-6-phosphate 1-phosphotransferase (EC 2.7.1.11), encoded by k141_110046_721_2. KEGG R00767; MetaNetX MNXR106674.
- UTP + D-fructose-6-phosphate → H+ + UDP + D-fructose-1,6-bisphosphate in the cytosol. UTP:D-fructose-6-phosphate 1-phosphotransferase (EC 2.7.1.11), encoded by k141_110046_721_2. KEGG R00769; MetaNetX MNXR106676.
- ITP + D-fructose-6-phosphate → H+ + D-fructose-1,6-bisphosphate + IDP in the cytosol. ITP:D-fructose-6-phosphate 1-phosphotransferase (EC 2.7.1.11), encoded by k141_110046_721_2. KEGG R00770; MetaNetX MNXR106677.
- CTP + 6-O-phosphonato-beta-D-fructofuranose → H+ + CDP + 1,6-di-O-phosphonato-beta-D-fructofuranose in the cytosol. CTP:D-fructose-6-phosphate 1-phosphotransferase (EC 2.7.1.11), encoded by k141_110046_721_2.
- H2O + 1,6-di-O-phosphonato-beta-D-fructofuranose → Phosphate + 6-O-phosphonato-beta-D-fructofuranose in the cytosol. beta-D-Fructose 1,6-bisphosphate 1-phosphohydrolase (EC 3.1.3.11), encoded by k141_97065_2430_1000.
- UTP + 6-O-phosphonato-beta-D-fructofuranose → H+ + UDP + 1,6-di-O-phosphonato-beta-D-fructofuranose in the cytosol. UTP:D-fructose-6-phosphate 1-phosphotransferase (EC 2.7.1.11), encoded by k141_110046_721_2.
- H2O + 1,6-di-O-phosphonato-beta-D-fructofuranose → Phosphate + D-fructose-6-phosphate in the cytosol. Fructose-bisphosphatase (EC 3.1.3.11), encoded by k141_97065_2430_1000.
- ITP + 6-O-phosphonato-beta-D-fructofuranose → H+ + IDP + 1,6-di-O-phosphonato-beta-D-fructofuranose in the cytosol. ITP:D-fructose-6-phosphate 1-phosphotransferase (EC 2.7.1.11), encoded by k141_110046_721_2.
- ATP + 6-O-phosphonato-beta-D-fructofuranose → H+ + ADP + 1,6-di-O-phosphonato-beta-D-fructofuranose in the cytosol. ATP:D-fructose-6-phosphate 1-phosphotransferase (EC 2.7.1.11), encoded by k141_110046_721_2.

Genes: k141_110046_721_2, k141_97065_2430_1000, k141_60866_125_976, k141_19491_511_1824